Vitamin B6 metabolism in Caulobacter segnis (strain ATCC 21756 / DSM 7131 / JCM 7823 / NBRC 15250 / LMG 17158 / TK0059)
Subsystem of Path2Models BMID000000141925, a genome-scale metabolic model of Caulobacter segnis (strain ATCC 21756 / DSM 7131 / JCM 7823 / NBRC 15250 / LMG 17158 / TK0059). It holds 23 reactions and 16 genes.
The model assigns no subsystems; reactions are grouped by the KEGG pathway of their KEGG reaction, so a group may be only a fragment of its pathway. Arrows are two-way because the pipeline did not curate directions.

reaction | equation | compartment | EC | gene rule | PMID
Pyridoxamine-5'-phosphate:oxygen oxidoreductase (deaminating) | H2O + pyridoxamine 5'-phosphate(1-) + dioxygen <=> NH4(+) + pyridoxal 5'-phosphate + hydrogen peroxide | intracellular | 1.4.3.5 | Cseg_3368 or MetaCyc_GHVG_3421_MONOMER | -
Pyridoxamine:oxygen oxidoreductase (deaminating) | H2O + dioxygen + pyridoxaminium(1+) <=> NH4(+) + hydrogen peroxide + pyridoxal | intracellular | 1.4.3.5 | Cseg_3368 | -
2-(Acetamidomethylene)succinate amidohydrolase (deaminating, decarboxylating) | H(+) + 2-(acetamidomethylidene)succinate(2-) + 2 H2O <=> CO(2) + NH4(+) + 4-oxobutanoate + acetate | intracellular | 3.5.1.29 | - | -
R07406 | 2 H(+) + (2S)-2-amino-3-oxo-4-(phosphonatooxy)butanoate <=> 3-ammonio-2-oxopropyl phosphate(1-) + CO(2) | intracellular | 1.1.1.262 | - | -
pyridoxine 5'-phosphate synthase | H(+) + 2 H2O + pyridoxine 5'-phosphate(2-) + phosphate <=> 3-ammonio-2-oxopropyl phosphate(1-) + 1-deoxy-D-xylulose 5-phosphate(2-) | intracellular | 2.6.99.2 | Cseg_2647 or MetaCyc_GHVG_2684_MONOMER | -
3-Hydroxy-2-methylpyridine-4,5-dicarboxylate 4-carboxy-lyase | H(+) + 5-hydroxy-6-methylpyridine-3,4-dicarboxylate <=> CO(2) + 5-hydroxy-6-methylpyridine-3-carboxylate | intracellular | 4.1.1.51 | - | -
3-hydroxy-2-methylpyridine-5-carboxylate,NADPH:oxygen oxidoreductase (decyclizing) | 5-hydroxy-6-methylpyridine-3-carboxylate + dioxygen + NADPH <=> 2-(acetamidomethylidene)succinate(2-) + NADP(+) | intracellular | 1.14.12.4 | - | -
Pyridoxine:NADP+ 4-oxidoreductase | H(+) + pyridoxal + NADPH <=> pyridoxine + NADP(+) | intracellular | 1.1.1.65 | Cseg_3368 | -
ATP:pyridoxine 5'-phosphotransferase | H(+) + pyridoxine 5'-phosphate(2-) + ADP <=> ATP + pyridoxine | intracellular | 2.7.1.-, 2.7.1.35 | Cseg_0218 | -
Pyridoxine:oxygen oxidoreductase (deaminating) | dioxygen + pyridoxine <=> hydrogen peroxide + pyridoxal | intracellular | 1.1.3.12, 1.4.3.5 | Cseg_3368 or MetaCyc_GHVG_1075_MONOMER | -
ATP:pyridoxal 5'-phosphotransferase | H(+) + pyridoxal 5'-phosphate + ADP <=> ATP + pyridoxal | intracellular | 2.7.1.35 | Cseg_0218 or MetaCyc_GHVG_225_MONOMER | -
pyridoxal-5'-phosphate phosphohydrolase | pyridoxal + phosphate <=> pyridoxal 5'-phosphate + H2O | intracellular | 3.1.3.74 | Cseg_0218 | -
Pyridoxine 5-phosphate:oxygen oxidoreductase | dioxygen + pyridoxine 5'-phosphate(2-) <=> pyridoxal 5'-phosphate + hydrogen peroxide | intracellular | 1.4.3.5 | Cseg_3368 or MetaCyc_GHVG_3421_MONOMER | -
Pyridoxal:NAD+ 4-oxidoreductase | H(+) + NADH(2-) + 4-pyridoxolactone <=> pyridoxal + NAD(+) | intracellular | 1.1.1.107 | MetaCyc_GHVG_2339_MONOMER or MetaCyc_GHVG_1863_MONOMER | -
NAD-dependent threonine 4-phosphate dehydrogenase | 2 H(+) + NADH(2-) + (2S)-2-amino-3-oxo-4-(phosphonatooxy)butanoate <=> 4-(phosphonooxy)-L-threonine + NAD(+) | intracellular | 1.1.1.262 | Cseg_2293 or MetaCyc_GHVG_2329_MONOMER | -
4-phospho-D-erythronate:NAD+ 2-oxidoreductase | H(+) + NADH(2-) + (R)-3-hydroxy-2-oxo-4-(phosphonatoooxy)butanoate <=> 4-O-phosphonato-D-erythronate(3-) + NAD(+) | intracellular | 1.1.1.290 | MetaCyc_GHVG_716_MONOMER | -
D-erythrose 4-phosphate:NAD+ oxidoreductase | H2O + D-erythrose 4-phosphate(2-) + NAD(+) <=> 2 H(+) + NADH(2-) + 4-O-phosphonato-D-erythronate(3-) | intracellular | 1.2.1.72 | MetaCyc_GHVG_680_MONOMER | -
O-Phospho-4-hydroxy-L-threonine:2-oxoglutarate aminotransferase | 2-oxoglutarate + 4-(phosphonooxy)-L-threonine <=> (R)-3-hydroxy-2-oxo-4-(phosphonatoooxy)butanoate + L-glutamate | intracellular | 2.6.1.52 | Cseg_0704 or MetaCyc_GHVG_715_MONOMER | -
Pyridoxamine:pyruvate aminotransferase | pyruvate + pyridoxaminium(1+) <=> pyridoxal + L-alanine zwitterion | intracellular | 2.6.1.30 | MetaCyc_GHVG_1111_MONOMER | -
pyridoxine-5'-phosphate phosphohydrolase | H2O + pyridoxine 5'-phosphate(2-) <=> pyridoxine + phosphate | intracellular | 3.1.3.74 | Cseg_0218 | -
ATP:pyridoxal 5'-phosphotransferase | H(+) + pyridoxamine 5'-phosphate(1-) + ADP <=> ATP + pyridoxaminium(1+) | intracellular | 2.7.1.35 | Cseg_0218 or MetaCyc_GHVG_225_MONOMER | -
pyridoxamine-5'-phosphate phosphohydrolase | H2O + pyridoxamine 5'-phosphate(1-) <=> pyridoxaminium(1+) + phosphate | intracellular | 3.1.3.74 | Cseg_0218 | -
4-Pyridoxolactone lactonohydrolase | H(+) + 4-pyridoxate <=> 4-pyridoxolactone + H2O | intracellular | 3.1.1.27 | - | -